L_lactis_NZ9000 (DriesClose/Validation-PaRMMoSaHN): L-tryptophan biosynthesis
Organism: an organism or community that the file does not name
7 reactions and 8 genes.

1. chorismate pyruvate-lyase (amino-accepting; anthranilate-forming) (rxn00726_c0), EC 4.1.3.27
   NH3 + Chorismate -> H2O + H+ + Pyruvate + Anthranilate  (cytosol)
   Genes: KDHFCO_05410 and (KDHFCO_05415 or KDHFCO_06030)
   KEGG R00985; MetaNetX MNXR95844

2. N-(5-Phospho-D-ribosyl)anthranilate:pyrophosphate phosphoribosyl-transferase (rxn00791_c0), EC 2.4.2.18
   PRPP + Anthranilate -> PPi + H+ + N-5-phosphoribosyl-anthranilate  (cytosol)
   Genes: KDHFCO_05420
   KEGG R01073; MetaNetX MNXR95842

3. N-(5-Phospho-beta-D-ribosyl)anthranilate ketol-isomerase (rxn02508_c0), EC 5.3.1.24
   N-5-phosphoribosyl-anthranilate <-> 1-(2-carboxyphenylamino)-1-deoxyribulose 5-phosphate  (cytosol)
   Genes: KDHFCO_06760
   KEGG R03509; MetaNetX MNXR103156

4. 1-(2-Carboxyphenylamino)-1-deoxy-D-ribulose-5-phosphate carboxy-lyase(cyclizing) (rxn02507_c0), EC 4.1.1.48
   H+ + 1-(2-carboxyphenylamino)-1-deoxyribulose 5-phosphate -> H2O + CO2 + Indoleglycerol phosphate  (cytosol)
   Genes: KDHFCO_05445
   KEGG R03508; MetaNetX MNXR100814

5. (1S,2R)-1-C-(indol-3-yl)glycerol 3-phosphate D-glyceraldehyde-3-phosphate-lyase (rxn01682_c0), EC 4.2.1.20
   Indoleglycerol phosphate <-> indol + Glyceraldehyde3-phosphate  (cytosol)
   Genes: KDHFCO_05460 and KDHFCO_05465
   KEGG R02340; MetaNetX MNXR99889

6. L-serine hydro-lyase (adding indole; L-tryptophan-forming) (rxn00474_c0), EC 4.2.1.20
   L-Serine + indol -> H2O + L-Tryptophan  (cytosol)
   Genes: KDHFCO_05460 and KDHFCO_05465
   KEGG R00674; MetaNetX MNXR104946

7. Chorismate pyruvate-lyase (amino-accepting) (rxn00727_c0), EC 4.1.3.27
   L-Glutamine + Chorismate -> H+ + Pyruvate + L-Glutamate + Anthranilate  (cytosol)
   Genes: KDHFCO_05410 and (KDHFCO_05415 or KDHFCO_06030)
   KEGG R00986; MetaNetX MNXR95843